Phenylalanine metabolism in Streptococcus pneumoniae PNI0010
Subsystem of AGORA2 Streptococcus pneumoniae PNI0010, a genome-scale metabolic model of Streptococcus pneumoniae PNI0010, version 2.01. It holds 11 reactions and 14 genes.

reaction | equation | compartment | EC | gene rule | PMID
DDPA: 3-deoxy-D-arabino-heptulosonate 7-phosphate synthetase | D-Erythrose 4-phosphate + H2O + Phosphoenolpyruvate => 2-Dehydro-3-deoxy-D-arabino-heptonate 7-phosphate + phosphate | cytosol | 4.1.2.15 | unknown gene and (PNI0010_RS08495 or PNI0010_RS08490) and unknown gene | -
DHQS: 3-dehydroquinate synthase | 2-Dehydro-3-deoxy-D-arabino-heptonate 7-phosphate => 3-Dehydroquinate + phosphate | cytosol | 4.2.3.4 | PNI0010_RS06955 | -
DHQTi: 3-dehydroquinate dehydratase, irreversible | 3-Dehydroquinate => 3-Dehydroshikimate + H2O | cytosol | 4.2.1.10 | PNI0010_RS06965 | -
SHK3Dr: shikimate dehydrogenase | 3-Dehydroshikimate + H+ + NADPH <=> NADP+ + Shikimate | cytosol | 1.1.1.25 | PNI0010_RS06960 | -
SHKK: shikimate kinase | ATP + Shikimate => ADP + H+ + Shikimate 5-phosphate | cytosol | 2.7.1.71 | 1159092.3.787_1.peg | -
PSCVT: 3-phosphoshikimate 1-carboxyvinyltransferase | Phosphoenolpyruvate + Shikimate 5-phosphate <=> 5-O-(1-Carboxyvinyl)-3-phosphoshikimate + phosphate | cytosol | 2.5.1.19 | 1159092.3.788.peg | -
CHORS: chorismate synthase | 5-O-(1-Carboxyvinyl)-3-phosphoshikimate => chorismate + phosphate | cytosol | 4.2.3.5 | 1159092.3.791_9.peg | -
CHORM: chorismate mutase | chorismate => Prephenate | cytosol | 5.4.99.5 | 1159092.3.732_10.peg | -
LARGNAT: L-arogenate:2-oxoglutarate aminotransferase | L-Arogenate + Oxaloacetate <=> L-aspartate + Prephenate | cytosol | 2.6.1.57 | 1159092.3.262_18.peg or 1159092.3.939_21.peg or 1159092.3.961_21.peg or 1159092.3.99_21.peg | -
PPNDH: prephenate dehydratase | H+ + Prephenate => CO2 + H2O + keto-phenylpyruvate | cytosol | 4.2.1.51 | 1159092.3.786_13.peg | -
PHETA1: Phenylalanine Transaminase | 2-Oxoglutarate + L-phenylalanine <=> L-glutamate + keto-phenylpyruvate | cytosol | 2.6.1.1, 2.6.1.42, 2.6.1.5, 2.6.1.57, 2.6.1.58, 2.6.1.9 | 1159092.3.262_18.peg or 1159092.3.939_21.peg or 1159092.3.961_21.peg or 1159092.3.99_21.peg | -

Genes: 1159092.3.732_10.peg, 1159092.3.791_9.peg, PNI0010_RS08495, PNI0010_RS08490, PNI0010_RS06955, PNI0010_RS06965, 1159092.3.262_18.peg, 1159092.3.939_21.peg, 1159092.3.961_21.peg, 1159092.3.99_21.peg, 1159092.3.786_13.peg, 1159092.3.788.peg, PNI0010_RS06960, 1159092.3.787_1.peg